iGC535_input (zoey-rw/soil_microbe_GEMs), a genome-scale metabolic model of an organism or community that the file does not name: subsystems with one or two reactions
The model file names no subsystems; reactions are grouped by the subsystem or pathway that their identifiers have in BiGG, VMH, KEGG or MetaCyc, so a group may be only a fragment of its pathway.

1. Adenylate kinase (Inorganic triphosphate), EC 2.7.4.3
   AMP + Inorganic triphosphate <-> ADP + Diphosphate  (cytosol)
   Genes: ALW85_RS10065
2. CTP synthase  NH3, EC 6.3.4.2
   ATP + Ammonium + UTP -> ADP + CTP + 2 H+ + Phosphate  (cytosol)
   Genes: ALW85_RS05440
Subsystem: Nucleotide Metabolism

1. Phosphoribosylaminoimidazole carboxylase, EC 4.1.1.21
   5-amino-1-(5-phospho-D-ribosyl)imidazole + CO2 <-> 5-amino-1-(5-phospho-D-ribosyl)imidazole-4-carboxylate + H+  (cytosol)
   Genes: ALW85_RS04540
Subsystem: IMP Biosynthesis

1. Allantoinase, EC 3.5.2.5
   Allantoin + H2O -> Allantoate + H+  (cytosol)
   Genes: ALW85_RS08680
Subsystem: Nitrogen metabolism

1. Anthranilate synthase 2, EC 4.1.3.27
   Chorismate + Ammonium -> Anthranilate + H2O + H+ + Pyruvate  (cytosol)
   Genes: ALW85_RS11225 and ALW85_RS00085
Subsystem: Phenylalanine, tyrosine and tryptophan biosynthesis

1. Adenosine 5'-phosphosulfate reductase;, EC 1.8.4.10
   Adenosine 5'-phosphosulfate + Reduced thioredoxin <-> AMP + 2 H+ + Sulfite + Oxidized thioredoxin  (cytosol)
   Genes: ALW85_RS04475
Subsystem: Sulfur metabolism

1. ATP maintenance requirement, EC 3.6.1.15, 3.6.1.3, 3.6.1.5
   ATP + H2O -> ADP + H+ + Phosphate  (cytosol)
2. Nucleoside-triphosphatase (ATP), EC 3.6.1.15, 3.6.1.3, 3.6.1.5
   ATP + H2O -> ADP + H+ + Phosphate  (cytosol)
   Genes: (ALW85_RS01010 and ALW85_RS01100 and ALW85_RS01105 and ALW85_RS07705 and ALW85_RS09640) or ALW85_RS05315 or ALW85_RS06320 or ALW85_RS03035 or (ALW85_RS01040 and ALW85_RS01045 and ALW85_RS01050 and ALW85_RS01055 and ALW85_RS01060 and ALW85_RS01065 and ALW85_RS01070 and ALW85_RS01075)
Subsystem: Biomass and maintenance functions

1. R R  butanediol dehydrogenase, EC 1.1.1.4
   R R 2 3 Butanediol + NAD+ <-> R Acetoin + H+ + NADH  (cytosol)
   Genes: ALW85_RS08600
2. HCO3 equilibration reaction, EC 4.2.1.1
   CO2 + H2O <-> H+ + Bicarbonate  (cytosol)
   Genes: (ALW85_RS03185 and ALW85_RS10025) or ALW85_RS06265
Subsystem: Butanoate metabolism

1. Carbon monoxide dehydrogenase / acetyl-CoA synthase 2
   Carbon monoxide + Ferredoxin (oxidized form 4:2) + H2O -> CO2 + Ferredoxin (reduced form 4:2) + 2 H+  (cytosol)
   Genes: ALW85_RS12015
Subsystem: Wood Ljungadhl Pathway

1. Cob(I)yrinic acid a,c-diamide adenosyltransferase, EC 2.5.1.17
   ATP + Cob(I)yrinate a,c diamide + H+ -> Adenosyl cobyrinate diamide + Inorganic triphosphate  (cytosol)
   Genes: ALW85_RS03325
Subsystem: Porphyrin and chlorophyll metabolism

1. Dihydroneopterin aldolase
   Dihydroneopterin -> 2 Amino 4 hydroxy 6 hydroxymethyl 7 8 dihydropteridine + Glycolaldehyde  (cytosol)
   Genes: ALW85_RS01155
2. Dihydropteroate synthase
   2 Amino 4 hydroxy 6 hydroxymethyl 7 8 dihydropteridine + 4-Aminobenzoate -> Dihydropteroate + H2O  (cytosol)
   Genes: ALW85_RS02795
Subsystem: Folate biosynthesis

1. GTP cyclohydrolase II
   GTP + 3 H2O -> 2 5 Diamino 6 hydroxy 4 5 phosphoribosylamino pyrimidine + Formate + 2 H+ + Diphosphate  (cytosol)
   Genes: ALW85_RS13330
2. Diaminohydroxyphosphoribosylaminopyrimidine deaminase
   2 5 Diamino 6 hydroxy 4 5 phosphoribosylamino pyrimidine + H2O + H+ -> 5-Amino-6-(5'-phosphoribosylamino)uracil + Ammonium  (cytosol)
   Genes: ALW85_RS04145
Subsystem: Riboflavin metabolism

1. Fatty acid  CoA ligase  tetradecanoate
   ATP + CoA + Tetradecanoate (n-C14:0) <-> AMP + Diphosphate + Tetradecanoyl-CoA (n-C14:0CoA)  (cytosol)
   Genes: ALW85_RS05840 or ALW85_RS12250 or ALW85_RS11680 or ALW85_RS08090
Subsystem: Fatty Acid Degradation

1. Fatty acid  CoA ligase  hexadecanoate, EC 6.2.1.3
   ATP + CoA + Hexadecanoate (n-C16:0) <-> AMP + Palmitoyl-CoA (n-C16:0CoA) + Diphosphate  (cytosol)
   Genes: ALW85_RS05840 or ALW85_RS12250 or ALW85_RS11680 or ALW85_RS08090
2. Fatty acid  CoA ligase  octadecanoate, EC 6.2.1.3
   ATP + CoA + Octadecanoate (n-C18:0) <-> AMP + Diphosphate + Stearoyl-CoA (n-C18:0CoA)  (cytosol)
   Genes: ALW85_RS05840 or ALW85_RS12250 or ALW85_RS11680 or ALW85_RS08090
Subsystem: Fatty acid activation

1. Farnesyltranstransferase, EC 2.5.1.29
   Farnesyl diphosphate + Isopentenyl diphosphate -> Geranylgeranyl diphosphate + Diphosphate  (cytosol)
   Genes: ALW85_RS06025
Subsystem: Cholesterol metabolism

1. Glycerol-3-phosphate cytidylyltransferase, EC 2.7.7.39
   CTP + Glycerol 3-phosphate + H+ -> CDPglycerol + Diphosphate  (cytosol)
2. Glycerol techoic acid synthesis (D-ala, n=25)
   25 D-Alanine + 25 ATP + 25 CDPglycerol + UDP-N-acetyl-D-mannosamine -> 25 AMP + 25 CMP + 26 H+ + 25 Diphosphate + Glycerol teichoic acid (n=25), unlinked, D-ala (specific CL) + UDP  (cytosol)
Subsystem: Teichoic acid biosynthesis

1. Glycine-cleavage complex, EC 1.4.4.2
   Glycine + H+ + Lipoylprotein -> S Aminomethyldihydrolipoylprotein + CO2  (cytosol)
   Genes: ALW85_RS03200 and ALW85_RS03205
Subsystem: Glycine, serine and threonine metabolism

1. Glycine cleavage complex, EC 2.1.2.10
   S Aminomethyldihydrolipoylprotein + 5,6,7,8-Tetrahydrofolate -> Dihydrolipolprotein + 5,10-Methylenetetrahydrofolate + Ammonium  (cytosol)
   Genes: ALW85_RS03200 and ALW85_RS03205
Subsystem: One carbon pool by folate

1. Ferredoxin NADPH linked hydrogenase
   Ferredoxin (oxidized form 4:2) + 2 Hydrogen + NADP+ <-> Ferredoxin (reduced form 4:2) + 3 H+ + NADPH  (cytosol)
   Genes: ALW85_RS04490
2. Ferredoxin NADH linked hydrogenase
   Ferredoxin (reduced form 4:2) + 3 H+ + NADH -> Ferredoxin (oxidized form 4:2) + 2 Hydrogen + NAD+  (cytosol)
   Genes: ALW85_RS11230 and ALW85_RS12015 Closed in the default model.
Subsystem: Energy Metabolism

1. Nicotinate-mononucleotide adenylyltransferase, EC 6.3.5.1
   ATP + Deamino-NAD+ + L-Glutamine + H2O -> AMP + L-Glutamate + H+ + NAD+ + Diphosphate  (cytosol)
   Genes: ALW85_RS00935
Subsystem: NAD Metabolism

1. Pyruvate,phosphate dikinase., EC 2.7.9.1
   ATP + Phosphate + Pyruvate -> AMP + H+ + Phosphoenolpyruvate + Diphosphate  (cytosol)
   Genes: ALW85_RS12335
2. Ribulose-bisphosphate carboxylase, EC 4.1.1.39
   CO2 + H2O + D-Ribulose 1,5-bisphosphate -> 2 3-Phospho-D-glycerate + 2 H+  (cytosol)
   Genes: ALW85_RS09995 and ALW85_RS10000
Subsystem: Central Metabolism

1. Selenophosphate synthase, EC 2.7.9.3
   ATP + H2O + Selenide -> AMP + Phosphate + Selenophosphate  (cytosol)
   Genes: ALW85_RS03835
Subsystem: Selenoamino acid metabolism

1. UDP-N-acetyl-D-glucosamine 2-epimerase (Hydrolysis), EC 3.2.1.183, 5.1.3.14, 5.1.3.7
   H2O + UDP-N-acetyl-D-glucosamine <-> N-Acetyl-D-mannosamine + H+ + UDP  (cytosol)
   Genes: ALW85_RS02565 or ALW85_RS11750
Subsystem: Aminosugar metabolism

1. 3-oxoadipyl-CoA thiolase, EC 2.3.1.16, 2.3.1.174
   CoA + 3-Oxoadipyl-CoA -> Acetyl-CoA + Succinyl-CoA  (cytosol)
   Genes: ALW85_RS07980 or ALW85_RS11820
Subsystem: Benzoate degradation

1. Catalase, EC 1.11.1.21, 1.11.1.6
   2 Hydrogen peroxide -> 2 H2O + O2  (cytosol)
   Genes: ALW85_RS09820
2. Superoxide dismutase, EC 1.15.1.1
   2 H+ + 2 Superoxide anion -> Hydrogen peroxide + O2  (cytosol)
   Genes: ALW85_RS04550
Subsystem: ROS Detoxification

1. Hydroxyacylglutathione hydrolase, EC 3.1.2.6
   H2O + (R)-S-Lactoylglutathione -> Reduced glutathione + H+ + D-Lactate  (cytosol)
   Genes: ALW85_RS00730
Subsystem: Methylglyoxal Metabolism

1. Glutathione peridoxase, EC 1.11.1.9
   2 Reduced glutathione + Hydrogen peroxide -> Oxidized glutathione + 2 H2O  (cytosol)
   Genes: ALW85_RS06260
Subsystem: Glutathione metabolism

1. Hydrogen peroxide reductase (thioredoxin), EC 1.11.1.15, 1.11.1.16
   Hydrogen peroxide + Reduced thioredoxin -> 2 H2O + Oxidized thioredoxin  (cytosol)
   Genes: ALW85_RS04030 and ALW85_RS06260 and ALW85_RS12860
Subsystem: Cofactor and Prosthetic Group Metabolism

1. Adenylate kinase
   CMP + CTP <-> 2 CDP  (cytosol)
   Genes: ALW85_RS10065
2. Adenylate kinase
   CTP + DCMP <-> CDP + DCDP  (cytosol)
   Genes: ALW85_RS10065
Subsystem: Nucleotides

1. Adenylate kinase
   DTMP + Ttp <-> DTDP + Tdp  (cytosol)
   Genes: ALW85_RS10065
2. Adenylate kinase
   Trimetaphosphate P3O9 + Ttp <-> 2 Tdp  (cytosol)
   Genes: ALW85_RS10065
Subsystem: Purine metabolism

1. Iron transporter
   Iron [extracellular space] <-> Iron [periplasm]
   Genes: ALW85_RS03760 or ALW85_RS09295
2. Iron transporter
   Iron [periplasm] <-> Iron [cytosol]
   Genes: ALW85_RS03760 or ALW85_RS09295
Subsystem: iron metabolism

1. Glyoxalase I; Ni-dependent, EC 4.4.1.5
   (R)-S-Lactoylglutathione <-> Reduced glutathione + Methylglyoxal  (cytosol)
   Genes: ALW85_RS07470
2. Phosphoribulokinase, EC 2.7.1.19
   ATP + D-Ribulose 5-phosphate -> ADP + H+ + D-Ribulose 1,5-bisphosphate  (cytosol)
   Genes: ALW85_RS07710
Subsystem: Calvin cycle/Pentose phosphate pathway

1. D Fructose 1 phosphate D glyceraldehyde 3 phosphate lyase, EC 4.1.2.13
   D-Fructose 1-phosphate <-> Dihydroxyacetone phosphate + D-Glyceraldehyde  (cytosol)
   Genes: ALW85_RS01710
Subsystem: Fructose and mannose metabolism

1. Phenol transport via diffusion (extra-organism to periplasm)
   Phenol [periplasm] <-> Phenol [extracellular space]
   Genes: ALW85_RS13290 or ALW85_RS05345
Subsystem: Aromatic Compound degradation

1. Ribulose-bisphosphate carboxylase, EC 1.13.11, 4.1.1.39
   O2 + D-Ribulose 1,5-bisphosphate -> 2-Phosphoglycolate + 3-Phospho-D-glycerate + 2 H+  (cytosol)
   Genes: ALW85_RS09995 and ALW85_RS10000
Subsystem: Carbon fixation

1. Glycolate oxidase, EC 1.1.3.15
   Glycolate + O2 -> Glyoxylate + Hydrogen peroxide  (cytosol)
   Genes: ALW85_RS03520 and ALW85_RS03530 and ALW85_RS03525 and ALW85_RS08710
Subsystem: Glyoxylate and dicarboxylate metabolism